SRR9275422.asm1 (Gibbons-Lab/2021_microbiome_course_data): Pentose phosphate pathway
Organism: an organism or community that the file does not name
14 reactions and 13 genes.
The model file names no subsystems; reactions are grouped by the subsystem or pathway that their identifiers have in BiGG, VMH, KEGG or MetaCyc, so a group may be only a fragment of its pathway.

reaction | equation | compartment | EC | gene rule | PMID
Sedoheptulose 1,7-bisphosphate D-glyceraldehyde-3-phosphate-lyase | Sedoheptulose 1,7-bisphosphate <=> Dihydroxyacetone phosphate + D-Erythrose 4-phosphate | cytosol | 4.1.2.13 | k141_10_74 | -
Transaldolase | Glyceraldehyde 3-phosphate + Sedoheptulose 7-phosphate <=> D-Erythrose 4-phosphate + D-Fructose 6-phosphate | cytosol | 2.2.1.2 | k141_8_46 | -
Transketolase | D-Erythrose 4-phosphate + D-Xylulose 5-phosphate <=> D-Fructose 6-phosphate + Glyceraldehyde 3-phosphate | cytosol | 2.2.1.1 | k141_8_47 | -
Transketolase | Alpha-D-Ribose 5-phosphate + D-Xylulose 5-phosphate <=> Glyceraldehyde 3-phosphate + Sedoheptulose 7-phosphate | cytosol | 2.2.1.1 | k141_8_47 | -
Glucose 6-phosphate dehydrogenase | D-Glucose 6-phosphate + Nicotinamide adenine dinucleotide phosphate <=> 6-phospho-D-glucono-1,5-lactone + H+ + Nicotinamide adenine dinucleotide phosphate - reduced | cytosol | 1.1.1.363, 1.1.1.49 | k141_16_25 | -
6-phosphogluconolactonase | 6-phospho-D-glucono-1,5-lactone + H2O => 6-Phospho-D-gluconate + H+ | cytosol | 3.1.1.31 | k141_16_27 | -
6-phosphogluconate dehydratase | 6-Phospho-D-gluconate => 2-Dehydro-3-deoxy-D-gluconate 6-phosphate + H2O | cytosol | 4.2.1.12 | k141_16_137 or k141_5_26 | -
2-dehydro-3-deoxy-phosphogluconate aldolase | 2-Dehydro-3-deoxy-D-gluconate 6-phosphate => Glyceraldehyde 3-phosphate + Pyruvate | cytosol | 4.1.2.14, 4.1.2.55 | - | -
Phosphogluconate dehydrogenase | 6-Phospho-D-gluconate + Nicotinamide adenine dinucleotide phosphate => CO2 + Nicotinamide adenine dinucleotide phosphate - reduced + D-Ribulose 5-phosphate | cytosol | 1.1.1.351, 1.1.1.44 | k141_10_209 or k141_16_28 | -
Ribulose 5-phosphate 3-epimerase | D-Ribulose 5-phosphate <=> D-Xylulose 5-phosphate | cytosol | 5.1.3.1 | k141_8_100 | -
Phosphoketolase (xylulose-5-phosphate utilizing) | Phosphate + D-Xylulose 5-phosphate => Acetyl phosphate + Glyceraldehyde 3-phosphate + H2O | cytosol | - | k141_8_211 | -
Ribose-5-phosphate isomerase | Alpha-D-Ribose 5-phosphate <=> D-Ribulose 5-phosphate | cytosol | 5.3.1.6 | k141_21_108 | -
Glucose 6 phosphate isomerase | D-Glucose 6-phosphate <=> Beta D glucose 6 phosphate | cytosol | 5.1.3.15, 5.3.1.9 | k141_10_245 | -
Beta-D-Glucose-6-phosphate NADP+ 1-oxoreductase | Beta D glucose 6 phosphate + Nicotinamide adenine dinucleotide phosphate => 6-phospho-D-glucono-1,5-lactone + H+ + Nicotinamide adenine dinucleotide phosphate - reduced | cytosol | 1.1.1.363, 1.1.1.49 | k141_16_25 | -

Genes: k141_16_137, k141_5_26, k141_10_74, k141_16_25, k141_10_245, k141_10_209, k141_16_28, k141_16_27, k141_8_211, k141_8_100, k141_21_108, k141_8_46, k141_8_47